A KEGG organism pathway
Organism: Sphingomonas sp. So64.6b (Prokaryotes > Bacteria > Alphaproteobacteria > Sphingomonas)
Projected from a reference pathway through KEGG orthologs, so not all of it need apply to this organism.
Only part of this genome's gene assignments is listed here.

Reaction sequence 1:
(1) Octanoyl-[acp] => [Lipoyl-carrier protein E2]-N6-octanoyl-L-lysine. Octanoyl-[acp] + Lipoyl-carrier protein E2 <=> [Lipoyl-carrier protein E2]-N6-octanoyl-L-lysine + Acyl-carrier protein (R12427, EC 2.3.1.181). Catalysed by lipoyl(octanoyl) transferase: lipB (G4G27_12910).
(2) [Lipoyl-carrier protein E2]-N6-octanoyl-L-lysine => Enzyme N6-(dihydrolipoyl)lysine. [Lipoyl-carrier protein E2]-N6-octanoyl-L-lysine + [Fe-S] cluster scaffold protein carrying a [4Fe-4S]2+ cluster + 2 S-Adenosyl-L-methionine + 2 Reduced [2Fe-2S] ferredoxin + 8 H+ <=> Enzyme N6-(dihydrolipoyl)lysine + [Fe-S] cluster scaffold protein + 2 Hydrogen sulfide + 4 Fe2+ + 2 L-Methionine + 2 5'-Deoxyadenosine + 2 Oxidized [2Fe-2S] ferredoxin (R12423, EC 2.8.1.8). Catalysed by lipoyl synthase: lipA (G4G27_07980).
(3) From the substrate of step 1: Octanoyl-[acp] => [Glycine cleavage system H]-N6-octanoyl-L-lysine. Octanoyl-[acp] + Glycine cleavage system H <=> [Glycine cleavage system H]-N6-octanoyl-L-lysine + Acyl-carrier protein (R12428, EC 2.3.1.181). Catalysed by lipoyl(octanoyl) transferase: lipB.
(4) [Glycine cleavage system H]-N6-octanoyl-L-lysine => Dihydrolipoylprotein. [Glycine cleavage system H]-N6-octanoyl-L-lysine + [Fe-S] cluster scaffold protein carrying a [4Fe-4S]2+ cluster + 2 S-Adenosyl-L-methionine + 2 Reduced [2Fe-2S] ferredoxin + 8 H+ <=> Dihydrolipoylprotein + [Fe-S] cluster scaffold protein + 2 Hydrogen sulfide + 4 Fe2+ + 2 L-Methionine + 2 5'-Deoxyadenosine + 2 Oxidized [2Fe-2S] ferredoxin (R12424, EC 2.8.1.8). Catalysed by lipoyl synthase: lipA.

Reaction sequence 2 (genes listed for only part of it):
(1) Glycine => 5-Aminolevulinate. Succinyl-CoA + Glycine <=> 5-Aminolevulinate + CoA + CO2 (R00830, EC 2.3.1.37). Catalysed by 5-aminolevulinate synthase: hemA (G4G27_18325).
(2) 5-Aminolevulinate => Porphobilinogen. 2 5-Aminolevulinate <=> Porphobilinogen + 2 H2O (R00036, EC 4.2.1.24). Catalysed by porphobilinogen synthase: hemB (G4G27_06080).
(3) Porphobilinogen => Hydroxymethylbilane. 4 Porphobilinogen + H2O <=> Hydroxymethylbilane + 4 Ammonia (R00084, EC 2.5.1.61). Catalysed by hydroxymethylbilane synthase: hemC (G4G27_19305).
(4) Hydroxymethylbilane => Uroporphyrinogen III. Reaction R03165.
(5) Uroporphyrinogen III => Coproporphyrinogen III. Reaction R03197.
(6) Coproporphyrinogen III => Protoporphyrinogen IX. Coproporphyrinogen III + Oxygen <=> Protoporphyrinogen IX + 2 CO2 + 2 H2O (R03220, EC 1.3.3.3). Catalysed by coproporphyrinogen III oxidase: hemF (G4G27_12890).
(7) Protoporphyrinogen IX => Protoporphyrin. Reaction R03222.
(8) Protoporphyrin => Heme. Reaction R00310.

Reaction sequence 3 (genes listed for only part of it):
(1) Glycine + NAD+ => ADP-5-ethyl-4-methylthiazole-2-carboxylate. Reaction R12026.
(2) ADP-5-ethyl-4-methylthiazole-2-carboxylate => 2-(2-Carboxy-4-methylthiazol-5-yl)ethyl phosphate. Reaction R10711.
(3) New starting compound: Aminoimidazole ribotide => 4-Amino-2-methyl-5-(phosphooxymethyl)pyrimidine. Aminoimidazole ribotide + S-Adenosyl-L-methionine <=> 4-Amino-2-methyl-5-(phosphooxymethyl)pyrimidine + 5'-Deoxyadenosine + L-Methionine + Formate + CO (R03472, EC 4.1.99.17). Catalysed by phosphomethylpyrimidine synthase: thiC (G4G27_19575).
(4) 4-Amino-2-methyl-5-(phosphooxymethyl)pyrimidine => 4-Amino-5-hydroxymethyl-2-methylpyrimidine diphosphate. Reaction R04509.
(5) 4-Amino-5-hydroxymethyl-2-methylpyrimidine diphosphate + 2-(2-Carboxy-4-methylthiazol-5-yl)ethyl phosphate => Thiamin monophosphate. 4-Amino-5-hydroxymethyl-2-methylpyrimidine diphosphate + 2-(2-Carboxy-4-methylthiazol-5-yl)ethyl phosphate <=> Thiamin monophosphate + Diphosphate + CO2 (R10712, EC 2.5.1.3). Catalysed by thiamine-phosphate pyrophosphorylase: thiE (G4G27_10140).
(6) Thiamin monophosphate => Thiamin diphosphate. ATP + Thiamin monophosphate <=> ADP + Thiamin diphosphate (R00617, EC 2.7.4.16). Catalysed by thiamine-monophosphate kinase: thiL (G4G27_21410).

Further reactions:
Uroporphyrinogen III => Precorrin 2. 2 S-Adenosyl-L-methionine + Uroporphyrinogen III <=> 2 S-Adenosyl-L-homocysteine + Precorrin 2 (R03194, EC 2.1.1.107). Catalysed by uroporphyrin-III C-methyltransferase: cobA (G4G27_02285).
Hydrogenobyrinate a,c diamide => Cob(II)yrinate a,c diamide. Hydrogenobyrinate a,c diamide + Cobalt ion + ATP + H2O <=> Cob(II)yrinate a,c diamide + Orthophosphate + ADP + H+ (R05227, EC 6.6.1.2). Catalysed by cobaltochelatase CobT: cobT (G4G27_21535).
Malonyl-[acp] methyl ester => 3-Ketoglutaryl-[acp] methyl ester. Malonyl-[acp] methyl ester + Malonyl-[acyl-carrier protein] <=> 3-Ketoglutaryl-[acp] methyl ester + CO2 + Acyl-carrier protein (R10115, EC 2.3.1.179). Catalysed by 3-oxoacyl-[acyl-carrier-protein] synthase II: fabF (G4G27_07375).
Enoylglutaryl-[acp] methyl ester => Glutaryl-[acp] methyl ester. Enoylglutaryl-[acp] methyl ester + NADPH + H+ <=> Glutaryl-[acp] methyl ester + NADP+ (R10118, EC 1.3.1.10). Catalysed by enoyl-[acyl-carrier protein] reductase I: fabI (G4G27_17465).
Glutaryl-[acp] methyl ester => 3-Ketopimeloyl-[acp] methyl ester. Glutaryl-[acp] methyl ester + Malonyl-[acyl-carrier protein] <=> 3-Ketopimeloyl-[acp] methyl ester + CO2 + Acyl-carrier protein (R10119, EC 2.3.1.179). Catalysed by 3-oxoacyl-[acyl-carrier-protein] synthase II: fabF.
Enoylpimeloyl-[acp] methyl ester => Pimeloyl-[acyl-carrier protein] methyl ester. Enoylpimeloyl-[acp] methyl ester + NADPH + H+ <=> Pimeloyl-[acyl-carrier protein] methyl ester + NADP+ (R10122, EC 1.3.1.10). Catalysed by enoyl-[acyl-carrier protein] reductase I: fabI.
GTP => 2,5-Diamino-6-(5-phospho-D-ribosylamino)pyrimidin-4(3H)-one. GTP + 4 H2O <=> Formate + 2,5-Diamino-6-(5-phospho-D-ribosylamino)pyrimidin-4(3H)-one + 2 Orthophosphate (R00425, EC 3.5.4.25). Catalysed by GTP cyclohydrolase II: ribA (G4G27_19205); 3,4-dihydroxy 2-butanone 4-phosphate synthase / GTP cyclohydrolase II: ribB (G4G27_18745).
2,5-Diamino-6-(5-phospho-D-ribosylamino)pyrimidin-4(3H)-one => 5-Amino-6-(5'-phosphoribosylamino)uracil. 2,5-Diamino-6-(5-phospho-D-ribosylamino)pyrimidin-4(3H)-one + H2O <=> 5-Amino-6-(5'-phosphoribosylamino)uracil + Ammonia (R03459, EC 3.5.4.26). Catalysed by diaminohydroxyphosphoribosylaminopyrimidine deaminase / 5-amino-6-(5-phosphoribosylamino)uracil reductase: ribD (G4G27_18755).
5-Amino-6-(5'-phosphoribosylamino)uracil => 5-Amino-6-(5'-phospho-D-ribitylamino)uracil. 5-Amino-6-(5'-phospho-D-ribitylamino)uracil + NADP+ <=> 5-Amino-6-(5'-phosphoribosylamino)uracil + NADPH + H+ (R03458, EC 1.1.1.193). Catalysed by diaminohydroxyphosphoribosylaminopyrimidine deaminase / 5-amino-6-(5-phosphoribosylamino)uracil reductase: ribD.
D-Ribulose 5-phosphate => L-3,4-Dihydroxybutan-2-one 4-phosphate. D-Ribulose 5-phosphate <=> L-3,4-Dihydroxybutan-2-one 4-phosphate + Formate (R07281, EC 4.1.99.12). Catalysed by 3,4-dihydroxy 2-butanone 4-phosphate synthase / GTP cyclohydrolase II: ribB.
2-Polyprenyl-6-hydroxyphenol => 2-Polyprenyl-6-methoxyphenol. 2-Polyprenyl-6-hydroxyphenol + S-Adenosyl-L-methionine <=> 2-Polyprenyl-6-methoxyphenol + S-Adenosyl-L-homocysteine (R08769, EC 2.1.1.222). Catalysed by 2-polyprenyl-6-hydroxyphenyl methylase / 3-demethylubiquinone-9 3-methyltransferase: ubiG (G4G27_19965).
3-Demethylubiquinol => Ubiquinol. S-Adenosyl-L-methionine + 3-Demethylubiquinol <=> S-Adenosyl-L-homocysteine + Ubiquinol (R12657, EC 2.1.1.64). Catalysed by 2-polyprenyl-6-hydroxyphenyl methylase / 3-demethylubiquinone-9 3-methyltransferase: ubiG.
L-Tryptophan => L-Formylkynurenine. L-Tryptophan + Oxygen <=> L-Formylkynurenine (R00678, EC 1.13.11.11). Catalysed by tryptophan 2,3-dioxygenase: kynA (G4G27_15770).
3-Hydroxy-L-kynurenine => 3-Hydroxyanthranilate. 3-Hydroxy-L-kynurenine + H2O <=> 3-Hydroxyanthranilate + L-Alanine (R02668, EC 3.7.1.3). Catalysed by kynureninase: kynU (G4G27_15775).
Quinolinate => Nicotinate D-ribonucleotide. Nicotinate D-ribonucleotide + Diphosphate + CO2 <=> Quinolinate + 5-Phospho-alpha-D-ribose 1-diphosphate (R03348, EC 2.4.2.19). Catalysed by nicotinate-nucleotide pyrophosphorylase (carboxylating): nadC (G4G27_12000).
6-(Hydroxymethyl)-7,8-dihydropterin => Dihydropteroate. 6-(Hydroxymethyl)-7,8-dihydropterin + 4-Aminobenzoate <=> Dihydropteroate + H2O (R03066, EC 2.5.1.15). Catalysed by dihydropteroate synthase: folP (G4G27_22820).
6-Hydroxymethyl-7,8-dihydropterin diphosphate => Dihydropteroate. 6-Hydroxymethyl-7,8-dihydropterin diphosphate + 4-Aminobenzoate <=> Diphosphate + Dihydropteroate (R03067, EC 2.5.1.15). Catalysed by dihydropteroate synthase: folP.
D-Glucose 1-phosphate => UDP-glucose. UTP + D-Glucose 1-phosphate <=> Diphosphate + UDP-glucose (R00289, EC 2.7.7.9). Catalysed by UTP--glucose-1-phosphate uridylyltransferase: galU (G4G27_10850).
O-Phospho-4-hydroxy-L-threonine => 2-Amino-3-oxo-4-phosphonooxybutyrate. O-Phospho-4-hydroxy-L-threonine + NAD+ <=> 2-Amino-3-oxo-4-phosphonooxybutyrate + NADH + H+ (R05681, EC 1.1.1.262). Catalysed by 4-hydroxythreonine-4-phosphate dehydrogenase: pdxA (G4G27_08090).
2-Amino-3-oxo-4-phosphonooxybutyrate => 3-Amino-2-oxopropyl phosphate. 2-Amino-3-oxo-4-phosphonooxybutyrate <=> 3-Amino-2-oxopropyl phosphate + CO2 (R07406, EC 1.1.1.262). Catalysed by 4-hydroxythreonine-4-phosphate dehydrogenase: pdxA.
Pyridoxine phosphate => Pyridoxal phosphate. Pyridoxine phosphate + Oxygen <=> Hydrogen peroxide + Pyridoxal phosphate (R00278, EC 1.4.3.5). Catalysed by pyridoxamine 5'-phosphate oxidase: pdxH (G4G27_17420).
3-Methyl-2-oxobutanoic acid => 2-Dehydropantoate. 5,10-Methylenetetrahydrofolate + 3-Methyl-2-oxobutanoic acid + H2O <=> Tetrahydrofolate + 2-Dehydropantoate (R01226, EC 2.1.2.11). Catalysed by 3-methyl-2-oxobutanoate hydroxymethyltransferase: panB (G4G27_12255).
Pantetheine 4'-phosphate => Dephospho-CoA. ATP + Pantetheine 4'-phosphate <=> Diphosphate + Dephospho-CoA (R03035, EC 2.7.7.3). Catalysed by pantetheine-phosphate adenylyltransferase: coaD (G4G27_14065).
L-Glutamine => Carbamoyl phosphate. 2 ATP + L-Glutamine + HCO3- + H2O <=> 2 ADP + Orthophosphate + L-Glutamate + Carbamoyl phosphate (R00575, EC 6.3.5.5). Catalysed by carbamoyl-phosphate synthase large subunit: carB (G4G27_09760); carbamoyl-phosphate synthase small subunit: carA (G4G27_09780).
Orotidine 5'-phosphate => UMP. Orotidine 5'-phosphate <=> UMP + CO2 (R00965, EC 4.1.1.23). Catalysed by orotidine-5'-phosphate decarboxylase: pyrF (G4G27_05880).
7,8-Diaminononanoate => Dethiobiotin. ATP + 7,8-Diaminononanoate + CO2 <=> ADP + Orthophosphate + Dethiobiotin (R03182, EC 6.3.3.3). Catalysed by dethiobiotin synthetase: bioD (G4G27_23190).
Dethiobiotin => Biotin. Dethiobiotin + Sulfur donor + 2 S-Adenosyl-L-methionine + 2 e- + 2 H+ <=> Biotin + 2 L-Methionine + 2 5'-Deoxyadenosine (R01078, EC 2.8.1.6). Catalysed by biotin synthase: bioB (G4G27_01140).
Iminoaspartate => Quinolinate. Quinolinate + 2 H2O + Orthophosphate <=> Iminoaspartate + Glycerone phosphate (R04292, EC 2.5.1.72). Catalysed by quinolinate synthase: nadA (G4G27_12015).
GTP => (8S)-3',8-Cyclo-7,8-dihydroguanosine 5'-triphosphate. GTP + S-Adenosyl-L-methionine + Reduced acceptor <=> (8S)-3',8-Cyclo-7,8-dihydroguanosine 5'-triphosphate + 5'-Deoxyadenosine + L-Methionine + Acceptor (R09394, EC 4.1.99.22). Catalysed by GTP 3',8-cyclase: moaA (G4G27_08265).
(8S)-3',8-Cyclo-7,8-dihydroguanosine 5'-triphosphate => Precursor Z. (8S)-3',8-Cyclo-7,8-dihydroguanosine 5'-triphosphate + H2O <=> Precursor Z + Diphosphate (R11372, EC 4.6.1.17). Catalysed by cyclic pyranopterin monophosphate synthase: moaC (G4G27_09940).
Molybdopterin => Adenylated molybdopterin. ATP + Molybdopterin <=> Diphosphate + Adenylated molybdopterin (R09726, EC 2.7.7.75). Catalysed by molybdopterin adenylyltransferase: moaB (G4G27_07525).
8-Amino-7-(carboxyamino)nonanoate => Dethiobiotin. 8-Amino-7-(carboxyamino)nonanoate + ATP <=> Dethiobiotin + ADP + Orthophosphate (R12934, EC 6.3.3.3). Catalysed by dethiobiotin synthetase: bioD.
ADP => ATP. ATP + NDP <=> ADP + Nucleoside triphosphate (R00331, EC 2.7.4.6). Catalysed by nucleoside-diphosphate kinase: ndk (G4G27_08065).
UDP <=> UTP. ATP + UDP <=> ADP + UTP (R00156, EC 2.7.4.6). Catalysed by nucleoside-diphosphate kinase: ndk.
CTP <=> CDP. ATP + CDP <=> ADP + CTP (R00570, EC 2.7.4.6). Catalysed by nucleoside-diphosphate kinase: ndk.
5,10-Methylenetetrahydrofolate <=> 5,10-Methenyltetrahydrofolate. 5,10-Methylenetetrahydrofolate + NADP+ <=> 5,10-Methenyltetrahydrofolate + NADPH (R01220, EC 1.5.1.5). Catalysed by methylenetetrahydrofolate dehydrogenase (NADP+) / methenyltetrahydrofolate cyclohydrolase: folD (G4G27_09475), folD (G4G27_20280), folD (G4G27_21945).
5,10-Methenyltetrahydrofolate <=> 10-Formyltetrahydrofolate. 5,10-Methenyltetrahydrofolate + H2O <=> 10-Formyltetrahydrofolate + H+ (R01655, EC 3.5.4.9). Catalysed by methylenetetrahydrofolate dehydrogenase (NADP+) / methenyltetrahydrofolate cyclohydrolase: folD.
gamma-L-Glutamyl-L-cysteine => Glutathione. ATP + gamma-L-Glutamyl-L-cysteine + Glycine <=> ADP + Orthophosphate + Glutathione (R00497, EC 6.3.2.3). Catalysed by glutathione synthase: gshB (G4G27_11600).
Chorismate => 4-Amino-4-deoxychorismate. Chorismate + L-Glutamine <=> 4-Amino-4-deoxychorismate + L-Glutamate (R01716, EC 2.6.1.85). Catalysed by para-aminobenzoate synthetase / 4-amino-4-deoxychorismate lyase: pabB (G4G27_19745).
4-Amino-4-deoxychorismate => 4-Aminobenzoate. 4-Amino-4-deoxychorismate <=> 4-Aminobenzoate + Pyruvate (R05553, EC 4.1.3.38). Catalysed by para-aminobenzoate synthetase / 4-amino-4-deoxychorismate lyase: pabB.
Phylloquinone => Phylloquinol. Phylloquinone + NADH + H+ <=> Phylloquinol + NAD+ (R03816, EC 1.6.5.2). Catalysed by NAD(P)H dehydrogenase (quinone): wrbA (G4G27_10670).
GTP => 7,8-Dihydroneopterin 3'-triphosphate. GTP + H2O <=> 7,8-Dihydroneopterin 3'-triphosphate + Formate (R00424, EC 3.5.4.16). Catalysed by GTP cyclohydrolase IA: folE (G4G27_09300).
4-Methyl-5-(2-phosphooxyethyl)thiazole + 4-Amino-5-hydroxymethyl-2-methylpyrimidine diphosphate => Thiamin monophosphate. 4-Amino-5-hydroxymethyl-2-methylpyrimidine diphosphate + 4-Methyl-5-(2-phosphooxyethyl)thiazole <=> Diphosphate + Thiamin monophosphate (R03223, EC 2.5.1.3). Catalysed by thiamine-phosphate pyrophosphorylase: thiE.
Menaquinone => Menaquinol. Menaquinone + H+ + NADH <=> Menaquinol + NAD+ (R02964, EC 1.6.5.2). Catalysed by NAD(P)H dehydrogenase (quinone): wrbA.
Enzyme N6-(dihydrolipoyl)lysine <=> Enzyme N6-(lipoyl)lysine. Enzyme N6-(dihydrolipoyl)lysine + NAD+ <=> Enzyme N6-(lipoyl)lysine + NADH + H+ (R07618, EC 1.8.1.4). Catalysed by dihydrolipoyl dehydrogenase: lpdA (G4G27_02660), lpdA (G4G27_10610).
Nicotinate => Nicotinate D-ribonucleotide. Nicotinate D-ribonucleotide + Diphosphate + ADP + Orthophosphate <=> Nicotinate + 5-Phospho-alpha-D-ribose 1-diphosphate + ATP + H2O + H+ (R01724, EC 6.3.4.21). Catalysed by nicotinate phosphoribosyltransferase: pncB (G4G27_01670).

Other genes on the map:
folK (G4G27_20590): 2-amino-4-hydroxy-6-hydroxymethyldihydropteridine diphosphokinase [K00950; EC 2.7.6.3]

This pathway is Biosynthesis of cofactors - Sphingomonas sp. So64.6b.
KEGG pathway spso01240
Class: Pathway map

Modules complete in this genome:
Adenine ribonucleotide biosynthesis, IMP => ADP,ATP (M00049)
Biotin biosynthesis, pimeloyl-ACP/CoA => biotin (M00123)
Lipoic acid biosynthesis, plants and bacteria, octanoyl-ACP => dihydrolipoyl-E2/H (M00881)
